transport in Arabidopsis thaliana
Subsystem of Model Exported from COBRA Toolbox (emilpaulitz/PCM), a genome-scale metabolic model of Arabidopsis thaliana. It holds 113 reactions and 4 genes.

1. t_CLT
   gamma-L-Glutamyl-L-cysteine [chloroplast] => gamma-L-Glutamyl-L-cysteine [cytosol]

2. glycolate transporter (t_GA)
   Glycolate [chloroplast] <=> Glycolate [cytosol] + photorespiration exchange constraint [chloroplast]

3. glycerate transporter (t_Gl)
   Glycerate [chloroplast] <=> D-glycerate [cytosol] + photorespiration exchange constraint [chloroplast]

4. t_MEX
   Maltose [chloroplast] => Maltose [cytosol]

5. t_PPT
   Orthophosphate [chloroplast] + Phosphoenolpyruvate [cytosol] <=> Orthophosphate [cytosol] + Phosphoenolpyruvate [chloroplast]

6. t_XPT_E4P
   Orthophosphate [chloroplast] + D-Erythrose 4-phosphate [cytosol] => Orthophosphate [cytosol] + Erythrose 4-phosphate [chloroplast]

7. t_XPT_R5P
   Orthophosphate [chloroplast] + D-Ribulose 5-phosphate [cytosol] => Orthophosphate [cytosol] + Ribulose 5-phosphate [chloroplast]

8. t_XPT_X5P
   Orthophosphate [chloroplast] + D-Xylulose 5-phosphate [cytosol] => Orthophosphate [cytosol] + Xylulose 5-phosphate [chloroplast]

9. t_pGlcT
   Glucose [chloroplast] => Glucose [cytosol]

10. AC diffusion (Tr_AC1)
   Acetate [cytosol] <=> Acetate [chloroplast]

11. Brittle1 protein transporter (Tr_BT11)
   Adenosine 5-monophosphate [chloroplast] => Adenosine 5-monophosphate [cytosol]

12. NAD transporter (Tr_NDT1)
   Adenosine 5-monophosphate [chloroplast] + NAD+ [cytosol] <=> NAD+ [chloroplast] + Adenosine 5-monophosphate [cytosol]

13. Brittle1 protein transporter (Tr_BT12)
   Adenosine 5-diphosphate [chloroplast] => Adenosine 5-diphosphate [cytosol]

14. t_NTT
   Adenosine 5-triphosphate [cytosol] + Adenosine 5-diphosphate [chloroplast] <=> Adenosine 5-triphosphate [chloroplast] + Adenosine 5-diphosphate [cytosol]

15. Brittle1 protein transporter (Tr_BT13)
   Adenosine 5-triphosphate [chloroplast] => Adenosine 5-triphosphate [cytosol]

16. Import Pi (Tr_Pi)
   3 Adenosine 5-triphosphate [cytosol] + 3 H2O, water [cytosol] => 3 Adenosine 5-diphosphate [cytosol] + Orthophosphate [chloroplast] + 2 Orthophosphate [cytosol] + 3 H+, proton [chloroplast]

17. NAD transporter (Tr_NDT2)
   Adenosine 5-diphosphate [chloroplast] + NAD+ [cytosol] <=> NAD+ [chloroplast] + Adenosine 5-diphosphate [cytosol]

18. transport, PC (Tr_H)
   H+, proton [cytosol] <=> H+, proton [chloroplast]

19. Tr_Pyr_H_hc
   H+, proton [cytosol] + Pyruvate [cytosol] <=> Pyruvate [chloroplast] + H+, proton [chloroplast]

20. Tr_Pyr_Mal_hc
   Pyruvate [chloroplast] + Malate [cytosol] <=> Malate [chloroplast] + Pyruvate [cytosol]

21. t_DiT1
   alpha-Ketoglutarate, 2-Oxoglutarate [cytosol] + Malate [chloroplast] => alpha-Ketoglutarate, 2-Oxoglutarate [chloroplast] + Malate [cytosol]

22. t_DiT2
   Glutamate [chloroplast] + Malate [cytosol] => Glutamate [cytosol] + Malate [chloroplast]

23. Glu importer (Tr_Glu2)
   Glutamate [cytosol] => Glutamate [chloroplast]

24. t_DiT1b
   Oxaloacetate [cytosol] + Malate [chloroplast] => Oxaloacetate [chloroplast] + Malate [cytosol]

25. Nucleotide transporter (Tr_NTT)
   Adenosine 5-triphosphate [cytosol] + Adenosine 5-diphosphate [chloroplast] + Orthophosphate [chloroplast] => Adenosine 5-triphosphate [chloroplast] + Adenosine 5-diphosphate [cytosol] + Orthophosphate [cytosol]

26. transport, CAs (Tr_Cas_h)
   N-Carbamoyl-L-aspartate [chloroplast] <=> N-Carbamoyl-L-aspartate [cytosol] + Pyrimidine (precursor) ex-/import pseudo metabolite [chloroplast]

27. transport, Uracil (Tr_Ura)
   H+, proton [cytosol] + Uracil [cytosol] + Pyrimidine (precursor) ex-/import pseudo metabolite [chloroplast] => H+, proton [chloroplast] + Uracil [chloroplast]

28. transport, CMP (Tr_CMPh)
   Cytidine 5-monophosphate [chloroplast] <=> Cytidine 5-monophosphate [cytosol]

29. CO2 diffusion (Tr_CO2h)
   CO2, carbon dioxide [cytosol] <=> CO2, carbon dioxide [chloroplast]

30. transport, Coenzyme-A (Tr_CoA_c1)
   CoA [cytosol] <=> CoA [chloroplast]

31. transport, CTP (Tr_CTPh)
   Cytidine triphosphate [cytosol] <=> Cytidine triphosphate [chloroplast]

32. Fum exporter (Tr_Fum)
   Fumarate [chloroplast] => Fumarate [cytosol]

33. transport, GDP (Tr_GDP)
   Guanosine diphosphate [cytosol] <=> Guanosine diphosphate [chloroplast]

34. G6P exporter (Tr_GPT1)
   Orthophosphate [chloroplast] + beta-D-glucose 6-phosphate [cytosol] => Orthophosphate [cytosol] + beta-D-glucose 6-phosphate [chloroplast]

35. transport, GTP (Tr_GTP)
   Guanosine triphosphate [cytosol] <=> Guanosine triphosphate [chloroplast]

36. H2O diffusion (Tr_H2Oh)
   H2O, water [cytosol] <=> H2O, water [chloroplast]

37. H2S diffusion (Tr_H2S1)
   Hydrosulfide [cytosol] <=> Hydrosulfide [chloroplast]

38. H-Cys exporter (Tr_HCys)
   Homocysteine [chloroplast] => Homocysteine [cytosol]

39. transport, MOB (Tr_MOB_c1)
   3-Methyl-2-oxobutanoate [chloroplast] <=> 3-Methyl-2-oxobutanoate [cytosol]

40. transport, NAR (Tr_NAR)
   Nicotinic acid ribonucleotide [chloroplast] <=> Nicotinic acid ribonucleotide [cytosol]

41. NAD transporter (Tr_NDT3)
   NAD+ [cytosol] <=> NAD+ [chloroplast]

42. NO2 transporter (Tr_NO2)
   Nitrite [cytosol] => Nitrite [chloroplast]

43. O2 diffusion (Tr_O2h)
   O2, oxygen [cytosol] <=> O2, oxygen [chloroplast]

44. Phe exporter (Tr_Phe2)
   Phenylalanine [chloroplast] => Phenylalanine [cytosol]

45. Polyol transporter 5 (Tr_PLT5)
   D-Ribose [cytosol] => D-Ribose [chloroplast]

46. PRPP exporter (Tr_PRPP)
   5-Phosphoribosyl 1-pyrophosphate [chloroplast] => 5-Phosphoribosyl 1-pyrophosphate [cytosol]

47. Ser exporter (Tr_Ser2)
   Serine [chloroplast] => Serine [cytosol]

48. SO4 diffusion (Tr_SO4)
   Sulfate [cytosol] <=> Sulfate [chloroplast]

49. TP/Pi translocator (Tr_TPT2)
   Orthophosphate [cytosol] + Glyceraldehyde 3-phosphate [chloroplast] <=> Orthophosphate [chloroplast] + Glyceraldehyde 3-phosphate [cytosol]

50. TP/Pi translocator (Tr_TPT3)
   Orthophosphate [cytosol] + Dihydroxyacetone phosphate [chloroplast] <=> Orthophosphate [chloroplast] + Dihydroxyacetone phosphate [cytosol]

51. transport, dAD (Tr_DHL_h)
   (R)-N6-dihydrolipoyl-L-lysyl-(protein) [cytosol] <=> (R)-N6-dihydrolipoyl-L-lysyl-(protein) [chloroplast]

52. transport, SA (Tr_SA)
   Shikimate [chloroplast] <=> Shikimate [cytosol]

53. Lys exporter (Tr_Lys2)
   Lysine [chloroplast] => Lysine [cytosol]

54. ABC Acyl Transporter D family member 2, chloroplastic (ABCAT_h1)
   [FA0705] CoA 16:0 [Palmitoyl-CoA] [outerChloroplastEnvelopeMembrane] => [FA0705] CoA 16:0 [Palmitoyl-CoA] [cytosol]

55. ABC Acyl Transporter D family member 2, chloroplastic (ABCAT_h2)
   [FA0705] CoA 18:0 [Stearoyl-CoA] [outerChloroplastEnvelopeMembrane] => [FA0705] CoA 18:0 [Stearoyl-CoA] [cytosol]

56. ABC Acyl Transporter D family member 2, chloroplastic (ABCAT_h3)
   [FA0705] CoA 18:1(9Z) [Oleoyl-CoA] [outerChloroplastEnvelopeMembrane] => [FA0705] CoA 18:1(9Z) [Oleoyl-CoA] [cytosol]

57. protein FATTY ACID EXPORT 1, chloroplastic (FAX1_h1)
   [FA0101] FA 16:0 [chloroplast] => [FA0101] FA 16:0 [outerChloroplastEnvelopeMembrane]

58. protein FATTY ACID EXPORT 1, chloroplastic (FAX1_h2)
   [FA0101] FA 18:0 [chloroplast] => [FA0101] FA 18:0 [outerChloroplastEnvelopeMembrane]

59. Protein FATTY ACID EXPORT 1, chloroplastic (FAX1_h3)
   [FA0101] FA 18:1(9Z) [chloroplast] => [FA0101] FA 18:1(9Z) [outerChloroplastEnvelopeMembrane]

60. transport, PC (Tr_GLE1)
   [GP0101] PC(16:0/18:2(9Z,12Z)) [cytosol] <=> [GP0101] PC(16:0/18:2(9Z,12Z)) [outerChloroplastEnvelopeMembrane]

61. transport, PC (Tr_GLE2)
   [GP0101] PC(18:1(9Z)_18:2(9Z,12Z)) [cytosol] <=> [GP0101] PC(18:1(9Z)_18:2(9Z,12Z)) [outerChloroplastEnvelopeMembrane]

62. transport, PC (Tr_GLE3)
   [GP0101] PC(18:2(9Z,12Z)/18:2(9Z,12Z)) [cytosol] <=> [GP0101] PC(18:2(9Z,12Z)/18:2(9Z,12Z)) [outerChloroplastEnvelopeMembrane]

63. transport, PA (Tr_TGD_1)
   [GP1001] PA(16:0/18:2(9Z,12Z)), eukaryotic [outerChloroplastEnvelopeMembrane] => [GP1001] PA(16:0/18:2(9Z,12Z)), eukaryotic [chloroplastMembrane]

64. transport, PA (Tr_TGD_3)
   [GP1001] PA(18:1(9Z)_18:2(9Z,12Z)) [outerChloroplastEnvelopeMembrane] => [GP1001] PA(18:1(9Z)_18:2(9Z,12Z)) [chloroplastMembrane]

65. transport, PA (Tr_TGD_2)
   [GP1001] PA(18:2(9Z,12Z)/18:2(9Z,12Z)) [outerChloroplastEnvelopeMembrane] => [GP1001] PA(18:2(9Z,12Z)/18:2(9Z,12Z)) [chloroplastMembrane]

66. fatty acid binding proteins (ABCAT_h4)
   [FA0705] CoA 18:2(9Z,12Z) [Linoleoyl-CoA] [chloroplastMembrane] => [FA0705] CoA 18:2(9Z,12Z) [Linoleoyl-CoA] [cytosol]

67. fatty acid binding proteins (ABCAT_h5)
   [FA0705] CoA 18:3(9Z,12Z,15Z) [Linolenoyl-CoA] [chloroplastMembrane] => [FA0705] CoA 18:3(9Z,12Z,15Z) [Linolenoyl-CoA] [cytosol]

68. transport, beta-GG (Tr_beta-GG_c)
   3-beta-D-Galactosyl-sn-glycerol [chloroplast] <=> 3-beta-D-Galactosyl-sn-glycerol [cytosol]

69. transport, OPDA (Tr_OPDA_c1)
   [FA0201] FA 18:4;O [(15Z)-12-Oxophyto-10,15-dienoate] [chloroplastMembrane] <=> [FA0201] FA 18:4;O [(15Z)-12-Oxophyto-10,15-dienoate] [cytosol]

70. transport, tRNA (Tr_tRNA)
   tRNA(Glu) [cytosol] <=> tRNA(Glu) [chloroplast]

71. adomet / adohcy exchange (Tr_aMet_ahCys)
   S-Adenosylmethionine [chloroplast] + Adenosylhomocysteine [cytosol] <=> Adenosylhomocysteine [chloroplast] + S-Adenosylmethionine [cytosol]
   Genes: NW_015916418.1_prot_XP_016466134.1_59019 or NW_015839970.1_prot_XP_016507458.1_20578 or NW_015839970.1_prot_XP_016507459.1_20579
   Note: see doi.org/10.1104/pp.106.086975 , doi.org/10.3389/fpls.2021.643403

72. Ammonia transporter (Tr_nh4)
   Ammonia [cytosol] => Ammonia [chloroplast]

73. Xanthoxin transporter, precursor for ABA production (Tr_xanth)
   Xanthoxin [chloroplast] => Xanthoxin [cytosol]
   Note: 10.1073/pnas.2502160122

74. p-ABA transporter, precursor for THF production (Tr_pABA)
   4-Aminobenzoate; p-ABA [chloroplast] => 4-Aminobenzoate; p-ABA [cytosol] + THF biosynthesis ex-/import constraint [chloroplast]
   Note: 10.1111/j.1399-3054.2006.00587.x

75. Tr_THF
   5,6,7,8-Tetrahydrofolate [cytosol] + THF biosynthesis ex-/import constraint [chloroplast] <=> 5,6,7,8-Tetrahydrofolate [chloroplast]
   Note: 10.1111/j.1399-3054.2006.00587.x

76. trans-zeatin riboside transporter, precursor for zeatin/cytokininin production (Tr_tZrib)
   trans-Zeatin riboside [chloroplast] => trans-Zeatin riboside [cytosol]

77. riboflavin transporter (Tr_riboflav)
   Riboflavin [chloroplast] => Riboflavin [cytosol]
   Note: Riboflavin produced in chloroplasts and metabolized in plastid, cytosol, mitochondrion according to Sandoval et al 2008 ( 10.1074/jbc.M803416200 )

78. 2-Oxoglutaramate transporter (Tr_oxgl)
   2-Oxoglutaramate [cytosol] => 2-Oxoglutaramate [chloroplast]

79. 2-Oxosuccinamate transporter (Tr_oxsuc)
   2-Oxosuccinamate [cytosol] => 2-Oxosuccinamate [chloroplast]

80. Transport of Deoxycytidine from rest of the cell (Tr_dCyt)
   Deoxycytidine [cytosol] => Deoxycytidine [chloroplast]
   Note: Cytidine synthesis occurs in the cytosol exclusively, but the reactions downstream are identified in chloroplast

81. Transport of dCMP from rest of the cell (Tr_dCMP)
   dCMP [cytosol] => dCMP [chloroplast]
   Note: Cytidine synthesis occurs in the cytosol exclusively, but the reactions downstream are identified in chloroplast

82. Sucrose transporter (Tr_suc)
   Sucrose [cytosol] => Sucrose [chloroplast]
   Genes: AT5G59250 [At5g59250]

83. 3-Aminopropanal transporter (Tr_3APr)
   3-Aminopropanal [cytosol] => 3-Aminopropanal [chloroplast]
   Note: Uniprot information of subcellular localization of enzymes producing or consuming 3-Aminopropanal

84. Transport of Lactoylglutathione to rest of the cell (Tr_SLG)
   (R)-S-Lactoylglutathione [chloroplast] => (R)-S-Lactoylglutathione [cytosol]
   Note: Evidence for production exists (Q8W593); further pathway unclear; export for metabolism in mitochondria

85. Transport of Methylglyoxal from rest of the cell (Tr_MetGlyox)
   Methylglyoxal [cytosol] => Methylglyoxal [chloroplast]
   Note: There is evidence for de-toxification of Methylglyoxal, so add import

86. Transport of alpha,alpha-Trehalose to rest of the cell (Tr_mycose)
   alpha,alpha-Trehalose [chloroplast] => alpha,alpha-Trehalose [cytosol]

87. Transport of GDP-L-fucose to rest of the cell (Tr_GDPfuc)
   GDP-L-fucose [chloroplast] => GDP-L-fucose [cytosol]
   Note: required for cell wall biosynthesis doi.org/10.1104/pp.103.022368

88. Transport of Octanoic acid to rest of the cell (Tr_octa)
   Octanoic acid [chloroplast] => Octanoic acid [cytosol]
   Note: Evidence for enzymes producing is there, but furhter fate is unclear

89. Transport of Decanoic acid to rest of the cell (Tr_deca)
   Decanoic acid [chloroplast] => Decanoic acid [cytosol]
   Note: Evidence for enzymes producing is there, but furhter fate is unclear

90. Transport of Dodecanoic acid to rest of the cell (Tr_dodeca)
   Dodecanoic acid [chloroplast] => Dodecanoic acid [cytosol]
   Note: Evidence for enzymes producing is there, but furhter fate is unclear

91. Transport of Tetradecanoic acid to rest of the cell (Tr_tetradeca)
   Tetradecanoic acid [chloroplast] => Tetradecanoic acid [cytosol]
   Note: Evidence for enzymes producing is there, but furhter fate is unclear

92. Transport of 9beta-Pimara-7,15-diene to rest of the cell (Tr_pimDiene)
   9beta-Pimara-7,15-diene [chloroplast] => 9beta-Pimara-7,15-diene [cytosol]
   Note: precursor for oryzallexins, but further pathway's sub-cellular localization unknown doi.org/10.1111/j.1365-313x.2010.04408.x

93. Transport of Sandaracopimaradiene to rest of the cell (Tr_sandar)
   (+)-Sandaracopimaradiene [chloroplast] => (+)-Sandaracopimaradiene [cytosol]
   Note: precursor for oryzallexins, but further pathway's sub-cellular localization unknown dx.doi.org/10.1104/pp.111.187518

94. Transport of ent-Isokaurene to rest of the cell (Tr_entIkaur)
   ent-Isokaurene [chloroplast] => ent-Isokaurene [cytosol]
   Note: Diterpene synthesized in chloroplasts, but further pathway's sub-cellular localization unknown 10.1016/j.febslet.2011.09.038

95. Transport of primary fluorescent chlorophyll catabolite to rest of the cell (Tr_chlCat)
   Primary fluorescent chlorophyll catabolite [chloroplast] => Primary fluorescent chlorophyll catabolite [cytosol]

96. Transport of ent-kaurene to rest of the cell (Tr_kaur)
   ent-Kaurene [chloroplast] => ent-Kaurene [cytosol]

97. Transport of alpha-Tocopherol to rest of the cell (Tr_vitE)
   alpha-Tocopherol [chloroplast] => alpha-Tocopherol [cytosol]

98. Transport of Pyridoxal phosphate; vitamin B6 from rest of the cell (Tr_PLP)
   Pyridoxal phosphate [cytosol] => Pyridoxal phosphate [chloroplast]
   Note: Biosynthesis is cytosolic (doi.org/10.1073/pnas.0506228102) but B6 and enzymes interconverting its vitamers have been found in chloroplasts (e.g. doi.org/10.1016/j.plaphy.2010.10.003)

99. Diffusion of selenate (analogously to SO4) (Tr_SeO4)
   Selenate [cytosol] <=> Selenate [chloroplast]

100. Transport of Selenohomocysteine (Tr_SeHcys)
   Selenohomocysteine [chloroplast] => Selenohomocysteine [cytosol]

101. Choline transporter (Tr_choline)
   Choline [cytosol] => Choline [chloroplast]
   Note: 10.1006/MBEN.2000.0158

102. transport of tryptophan (Tr_Trp)
   L-Tryptophan [chloroplast] => Melatonin biosynthesis ex-/import constraint [chloroplast] + L-Tryptophan [cytosol]

103. transport of serotonin (Tr_serotonin)
   Melatonin biosynthesis ex-/import constraint [chloroplast] + Serotonin [cytosol] => Serotonin [chloroplast]

104. transport of 5-methoxytryptamine (Tr_5MT)
   Melatonin biosynthesis ex-/import constraint [chloroplast] + 5-Methoxytryptamine [cytosol] => 5-Methoxytryptamine [chloroplast]

105. transport of N-Acetylserotonin (Tr_NAS)
   N-Acetylserotonin [chloroplast] => Melatonin precursor export pseudo metabolite [chloroplast] + N-Acetylserotonin [cytosol]

106. transport of melatonin (Tr_melatonin)
   Melatonin [chloroplast] => Melatonin precursor export pseudo metabolite [chloroplast] + Melatonin [cytosol]

107. CO diffusion of the chloroplast (Tr_CO)
   CO [chloroplast] => CO [cytosol]
   Note: Unclear fate; let CO be exported

108. Transport of Putrescine to rest of the cell (Tr_putr)
   Putrescine [chloroplast] => Putrescine [cytosol]
   Note: Necessary based on enzymes producing/consuming putrescine

109. Transport of Succinate to rest of the cell (Tr_Succ)
   Succinate [chloroplast] => Succinate [cytosol]
   Note: Fate of succinate in chloroplasts of plants is unknown; export it

110. Transport of myo-Inositol to rest of the cell (Tr_MI)
   myo-Inositol [chloroplast] => myo-Inositol [cytosol]
   Note: Known to be shared in the whole plant doi.org/10.1105/tpc.10.5.753 doi.org/10.1111/j.1365-3040.1996.tb00023.x

111. t TPT DAP (tPT_DAP)
   Orthophosphate [cytosol] + Dihydroxyacetone phosphate [chloroplast] + 3-Phosphoglycerate [cytosol] => Orthophosphate [chloroplast] + Dihydroxyacetone phosphate [cytosol] + 3-Phosphoglycerate [chloroplast]

112. TP/Pi translocator (Tr_TPT1)
   Orthophosphate [cytosol] + 3-Phosphoglycerate [chloroplast] <=> Orthophosphate [chloroplast] + 3-Phosphoglycerate [cytosol]

113. t TPT G3P (tPT_G3P)
   Orthophosphate [cytosol] + Glyceraldehyde 3-phosphate [chloroplast] + 3-Phosphoglycerate [cytosol] => Orthophosphate [chloroplast] + Glyceraldehyde 3-phosphate [cytosol] + 3-Phosphoglycerate [chloroplast]

Genes: NW_015916418.1_prot_XP_016466134.1_59019, NW_015839970.1_prot_XP_016507458.1_20578, NW_015839970.1_prot_XP_016507459.1_20579, AT5G59250